Folate metabolism in Streptococcus agalactiae str Gottschalk 31825
Subsystem of AGORA2 Streptococcus agalactiae str Gottschalk 31825, a genome-scale metabolic model of Streptococcus agalactiae str Gottschalk 31825, version 2.01. It holds 29 reactions and 28 genes.

reaction | equation | compartment | EC | gene rule | PMID
ADCS: 4-amino-4-deoxychorismate synthase | chorismate + L-glutamine => 4-amino-4-deoxychorismate + L-glutamate | cytosol | 2.6.1.85 | 1105240.3.1278_21.peg or 1105240.3.548_22.peg | -
ADCL: 4-aminobenzoate synthase | 4-amino-4-deoxychorismate => 4-Aminobenzoate + H+ + Pyruvate | cytosol | 4.1.3.38 | 1105240.3.548_22.peg | -
DHPS: dihydropteroate synthase | 2-Amino-4-hydroxy-6-hydroxymethyl-7,8-dihydropteridine + 4-Aminobenzoate => Dihydropteroate + H2O | cytosol | 2.5.1.15 | (WP_000690163.1 or SAG0213_RS119250) or aroA [WP_000772014.1] | -
DHFS: dihydrofolate synthase | ATP + Dihydropteroate + L-glutamate => ADP + 7,8-Dihydrofolate + H+ + phosphate | cytosol | 6.3.2.12 | 1105240.3.264_11_19.peg | -
DHFOR2: dihydrofolate reductase | 7,8-Dihydrofolate + NADP+ <=> Folate + NADPH | cytosol | 1.5.1.3 | WP_000358407.1 or QOR44_RS06445 [WP_000166043.1] or SAG0213_RS119100 | -
DHFR: Dihydrofolate Reductase | 7,8-Dihydrofolate + H+ + NADPH <=> NADP+ + 5,6,7,8-Tetrahydrofolate | cytosol | 1.5.1.3 | 1105240.3.297_12.peg | -
5MTHFGLUNFT: 5-Formyltetrahydrofolate:L-glutamate N-formiminotransferase | 5-formyltetrahydrofolate(2-) + L-glutamate <=> H+ + N-Formyl-L-glutamate + 5,6,7,8-Tetrahydrofolate | cytosol | - | SAG0213_RS119665 or fmt [WP_000163893.1] | -
FPGS_tm: TetrahydrofolateL-glutamate gamma-ligase (ADP-forming) | ATP + L-glutamate + 5,6,7,8-Tetrahydrofolate => ADP + H+ + phosphate + Tetrahydrofolyl-[Glu](2) | cytosol | 6.3.2.17 | 1105240.3.264_11_19.peg | -
FTHFL: Formate-Tetrahydrofolate Ligase | ATP + Formate + 5,6,7,8-Tetrahydrofolate => 10-Formyltetrahydrofolate + ADP + phosphate | cytosol | 6.3.2.17 | WP_000845307.1 or SAG0213_RS119535 | -
FPGS7: Folylpolyglutamate Synthetase (10Fthf) | 10-Formyltetrahydrofolate + ATP + 4 L-glutamate => 10-formyltetrahydrofolate-[Glu](5) + ADP + 3 H2O + H+ + phosphate | cytosol | 6.3.2.17 | (WP_000222112.1 or SAG0213_RS119240) and SAG0213_RS119240 | -
MTHFC: Methenyltetrahydrofolate Cyclohydrolase | H2O + 5,10-Methenyltetrahydrofolate <=> 10-Formyltetrahydrofolate + H+ | cytosol | 3.5.4.9 | (SAG0213_RS119535 or WP_000845307.1) or (SAG0213_RS114140 and SAG0213_RS114140) | -
GLUFORT: Glutamate formiminotransferase (EC 2.1.2.5) @ Glutamate formyltransferase | 5-Formiminotetrahydrofolate + L-glutamate <=> N-Formimidoyl-L-glutamate + H+ + 5,6,7,8-Tetrahydrofolate | cytosol | 2.1.2.5 | SAG0213_RS119665 or fmt [WP_000163893.1] | -
GLYCL: Glycine Cleavage System | Glycine + NAD+ + 5,6,7,8-Tetrahydrofolate => CO2 + 5,10-Methylenetetrahydrofolate + NADH + Ammonium | cytosol | 2.1.2.10 | SAG0213_RS114500 or WP_000686116.1 | -
METFR: methylenetetrahydrofolate reductase NADPH2 | 5-Methyltetrahydrofolate + NADP+ <=> 2 H+ + 5,10-Methylenetetrahydrofolate + NADPH | cytosol | 1.5.1.20 | SAG0213_RS114885 | -
MTHFD: Methylenetetrahydrofolate Dehydrogenase (NADP) | 5,10-Methylenetetrahydrofolate + NADP+ <=> 5,10-Methenyltetrahydrofolate + NADPH | cytosol | 1.5.1.5 | SAG0213_RS114140 and SAG0213_RS114140 | -
FOMETR: aminomethyltransferase | 5-formyltetrahydrofolate(2-) + H+ <=> H2O + 5,10-Methenyltetrahydrofolate | cytosol | - | SAG0213_RS114500 or WP_000686116.1 | -
THFHL: rxn03005 | N2-Formyl-N1-(5-phospho-D-ribosyl)glycinamide + 2 H+ + 5,6,7,8-Tetrahydrofolate <=> N1-(5-Phospho-D-ribosyl)glycinamide + H2O + 5,10-Methenyltetrahydrofolate | cytosol | - | WP_000686116.1 or SAG0213_RS114500 | -
FOLD3: dihydropteroate synthase | 2-Amino-4-hydroxy-6-hydroxymethyl-7,8-dihydropteridine diphosphate + 4-Aminobenzoate => Dihydropteroate + Diphosphate | cytosol | 2.5.1.15 | 1105240.3.262.peg | -
AKP1: alkaline phosphatase (Dihydroneopterin) | 7,8-dihydroneopterin 3-triphosphate(4-) + 3 H2O => Dihydroneopterin + 2 H+ + 3 phosphate | cytosol | 3.1.3.1 | QOR44_RS06790 [WP_000721261.1] | -
DHNPA: dihydroneopterin aldolase | Dihydroneopterin => 2-Amino-4-hydroxy-6-hydroxymethyl-7,8-dihydropteridine + glycolaldehyde | cytosol | 4.1.2.25 | 1105240.3.261_7.peg | -
HPPK: 2-amino-4-hydroxy-6-hydroxymethyldihydropteridine diphosphokinase | 2-Amino-4-hydroxy-6-hydroxymethyl-7,8-dihydropteridine + ATP => 2-Amino-4-hydroxy-6-hydroxymethyl-7,8-dihydropteridine diphosphate + AMP + H+ | cytosol | 2.7.6.3 | 1105240.3.260.peg | -
DAPMDH: Meso-diaminopimelate D-dehydrogenase | meso-2,6-Diaminoheptanedioate + H2O + NADP+ <=> H+ + L-2-Amino-6-oxopimelate + NADPH + Ammonium | cytosol | 1.4.1.16 | WP_000200433.1 | -
DNTPPA: Dihydroneopterin triphosphate pyrophosphatase | 7,8-dihydroneopterin 3-triphosphate(4-) + H2O => Dihydroneopterin monophosphate + H+ + Diphosphate | cytosol | 3.6.1.- | - | -
DNMPPA: Dihydroneopterin monophosphate dephosphorylase | Dihydroneopterin monophosphate + H2O => Dihydroneopterin + phosphate | cytosol | 3.6.1.- | - | -
FTHFCL: 5-Formethyltetrahydrofolate Cyclo-Ligase | 5-formyltetrahydrofolate(2-) + ATP => ADP + 5,10-Methenyltetrahydrofolate + phosphate | cytosol | 6.3.3.2 | SAG0213_RS118905 or WP_000412417.1 | -
r0120: GTP 7, 8-8, 9-Dihydrolase | GTP + H2O => Formamidopyrimidine nucleoside triphosphate | cytosol | 3.5.4.16 | SAG0213_RS119245 | -
r0775: Formamidopyrimidine Nucleoside Triphosphate 7, 8-8, 9-Dihydrolase | Formamidopyrimidine nucleoside triphosphate + H2O => 2,5-Diaminopyrimidine nucleoside triphosphate + Formate + H+ | cytosol | 3.5.4.16 | SAG0213_RS119245 | -
r0777: GTP 7, 8-8, 9-Dihydrolase | 2,5-Diaminopyrimidine nucleoside triphosphate => 2,5-Diamino-6-(5-triphosphoryl-3,4-trihydroxy-2-oxopentyl)- amino-4-oxopyrimidine | cytosol | 3.5.4.16 | SAG0213_RS119245 | -
r0708: 2-Amino-4-Hydroxy-6- (Erythro-1, 2, 3-Trihydroxypropyl) Dihydropteridine Triphosphate 7, 8-8, 9-Dihydrolase | 7,8-dihydroneopterin 3-triphosphate(4-) + H2O => 2,5-Diamino-6-(5-triphosphoryl-3,4-trihydroxy-2-oxopentyl)- amino-4-oxopyrimidine | cytosol | 3.5.4.16 | SAG0213_RS119245 | -